Valine, leucine and isoleucine degradation in an organism or community that the file does not name
Subsystem of Model Exported from COBRA Toolbox (emilpaulitz/PCM), a genome-scale metabolic model of an organism or community that the file does not name. It holds 6 reactions and 1 gene.

reaction | equation | compartment | EC | gene rule | PMID
R01090: L-Leucine:2-oxoglutarate aminotransferase | alpha-Ketoglutarate, 2-Oxoglutarate + L-Leucine + 0.0860859 prot_G00755 -> Glutamate + 4-Methyl-2-oxopentanoate | chloroplast | 2.6.1.42 | ATZin9_3G45160 | -
R01090_REV: L-Leucine:2-oxoglutarate aminotransferase (reversible) | Glutamate + 4-Methyl-2-oxopentanoate + 0.148806 prot_G00755 -> alpha-Ketoglutarate, 2-Oxoglutarate + L-Leucine | chloroplast | 2.6.1.42 | ATZin9_3G45160 | -
R01214: L-Valine:2-oxoglutarate aminotransferase | alpha-Ketoglutarate, 2-Oxoglutarate + L-Valine + 0.0846861 prot_G00755 -> Glutamate + 3-Methyl-2-oxobutanoate | chloroplast | 2.6.1.42 | ATZin9_3G45160 | -
R01214_REV: L-Valine:2-oxoglutarate aminotransferase (reversible) | Glutamate + 3-Methyl-2-oxobutanoate + 0.0598643 prot_G00755 -> alpha-Ketoglutarate, 2-Oxoglutarate + L-Valine | chloroplast | 2.6.1.42 | ATZin9_3G45160 | -
R02199: L-Isoleucine:2-oxoglutarate aminotransferase | alpha-Ketoglutarate, 2-Oxoglutarate + H+, proton + L-Isoleucine + 0.0598643 prot_G00755 -> Glutamate + (S)-3-Methyl-2-oxopentanoic acid | chloroplast | 2.6.1.42 | ATZin9_3G45160 | -
R02199_REV: L-Isoleucine:2-oxoglutarate aminotransferase (reversible) | Glutamate + (S)-3-Methyl-2-oxopentanoic acid + 0.0598643 prot_G00755 -> alpha-Ketoglutarate, 2-Oxoglutarate + H+, proton + L-Isoleucine | chloroplast | 2.6.1.42 | ATZin9_3G45160 | -